Gut microbiome atlas model msp_1639: Propanoate metabolism
Organism: Desulfovibrio sp. An276 (metagenomic species pangenome msp_1639)
7 reactions.
The model file names no subsystems; reactions are grouped by the subsystem or pathway that their identifiers have in BiGG, VMH, KEGG or MetaCyc, so a group may be only a fragment of its pathway.

reaction | equation | compartment | EC | gene rule | PMID
Propinol adenylate:CoA ligase (AMP-forming) | CoA + Propionyladenylate => AMP + Propionyl-CoA | cytosol | 6.2.1.1, 6.2.1.17 | - | -
acetyl-CoA:phosphate acetyltransferase | Phosphate + H+ + Propionyl-CoA <=> CoA + Propionyl phosphate | cytosol | 2.3.1.8 | - | -
ATP:acetate phosphotransferase | ADP + Propionyl phosphate => ATP + H+ + Propionate | cytosol | 2.7.2.1, 2.7.2.15 | - | -
Glycerone-phosphate phospho-lyase | Glycerone-phosphate => Phosphate + H+ + 2-Oxopropanal | cytosol | 4.2.3.3 | - | -
Propanoate:CoA ligase (AMP-forming) | PPi + Propionyladenylate => ATP + H+ + Propionate | cytosol | 6.2.1.1, 6.2.1.17 | - | -
Propane-1,3-diol:NAD+ 1-oxidoreductase | NADH + H+ + Propanal => NAD + Optal | cytosol | 1.1.1.202 | - | -
Acetyl-CoA:formate C-acetyltransferase | CoA + 2-Oxobutyrate => Formate + Propionyl-CoA | cytosol | 2.3.1.54 | - | -